A KEGG organism pathway
Organism: Aestuariibaculum sp. YM273 (Prokaryotes > Bacteria > Bacteroidota > Aestuariibaculum) (part 2 of 2)
Projected from a reference pathway through KEGG orthologs, so not all of it need apply to this organism.

Further reactions
10-Formyltetrahydrofolate <=> 5,10-Methenyltetrahydrofolate. 5,10-Methenyltetrahydrofolate + H2O <=> 10-Formyltetrahydrofolate + H+ (R01655, EC 3.5.4.9). Catalysed by methylenetetrahydrofolate dehydrogenase (NADP+) / methenyltetrahydrofolate cyclohydrolase: folD (RBH94_09875).
5,10-Methenyltetrahydrofolate <=> 5,10-Methylenetetrahydrofolate. 5,10-Methylenetetrahydrofolate + NADP+ <=> 5,10-Methenyltetrahydrofolate + NADPH (R01220, EC 1.5.1.5). Catalysed by methylenetetrahydrofolate dehydrogenase (NADP+) / methenyltetrahydrofolate cyclohydrolase: folD.
5,10-Methylenetetrahydrofolate <=> 5-Methyltetrahydrofolate. 5-Methyltetrahydrofolate + NAD+ <=> 5,10-Methylenetetrahydrofolate + NADH + H+ (R07168, EC 1.5.1.54). Catalysed by methylenetetrahydrofolate reductase (NADH): metF (RBH94_08040).
(2R)-3-Sulfolactate <=> 3-Sulfopyruvate. (2R)-3-Sulfolactate + NAD+ <=> 3-Sulfopyruvate + NADH + H+ (R07136, EC 1.1.1.37). Catalysed by malate dehydrogenase: RBH94_09970.
L-Aspartate <=> 4-Phospho-L-aspartate. ATP + L-Aspartate <=> ADP + 4-Phospho-L-aspartate (R00480, EC 2.7.2.4). Catalysed by aspartate kinase: RBH94_04585, RBH94_06720; bifunctional aspartokinase / homoserine dehydrogenase 1: thrA (RBH94_07955), thrA (RBH94_13335).
4-Phospho-L-aspartate <=> L-Aspartate 4-semialdehyde. L-Aspartate 4-semialdehyde + Orthophosphate + NADP+ <=> 4-Phospho-L-aspartate + NADPH + H+ (R02291, EC 1.2.1.11). Catalysed by aspartate-semialdehyde dehydrogenase: RBH94_06115.
5-Carboxymethyl-2-hydroxymuconate <=> 5-Carboxy-2-oxohept-3-enedioate (R04379, EC 5.3.3.10). Catalysed by 5-carboxymethyl-2-hydroxymuconate isomerase: RBH94_11975.
L-Ribulose 5-phosphate <=> D-Xylulose 5-phosphate (R05850, EC 5.1.3.4). Catalysed by L-ribulose-5-phosphate 4-epimerase: RBH94_03300.
D-Fructose 6-phosphate <=> D-Fructose 1,6-bisphosphate. ATP + D-Fructose 6-phosphate <=> ADP + D-Fructose 1,6-bisphosphate (R00756, EC 2.7.1.11). Catalysed by 6-phosphofructokinase 1: pfkA (RBH94_11295).
Oxaloacetate <=> Phosphoenolpyruvate. ATP + Oxaloacetate <=> ADP + Phosphoenolpyruvate + CO2 (R00341, EC 4.1.1.49). Catalysed by phosphoenolpyruvate carboxykinase (ATP): pckA (RBH94_04230), pckA (RBH94_12485).
Acetaldehyde <=> Acetate. Acetaldehyde + NADP+ + H2O <=> Acetate + NADPH + H+ (R00711, EC 1.2.1.-). Catalysed by aldehyde dehydrogenase: RBH94_02905.
Glycolate <=> Glyoxylate. Glycolate + NAD+ <=> Glyoxylate + NADH + H+ (R00717, EC 1.1.1.29). Catalysed by glycerate dehydrogenase: RBH94_00275.
Succinate + 2-Hydroxy-2,4-pentadienoate <=> 2-Hydroxy-6-oxonona-2,4-diene-1,9-dioate. 2-Hydroxy-2,4-pentadienoate + Succinate <=> 2-Hydroxy-6-oxonona-2,4-diene-1,9-dioate + H2O (R02603, EC 3.7.1.14). Catalysed by 2-hydroxy-6-oxonona-2,4-dienedioate hydrolase: RBH94_09240.
Fumarate + Acetoacetate <=> 4-Fumarylacetoacetate. Acetoacetate + Fumarate <=> 4-Fumarylacetoacetate + H2O (R01364, EC 3.7.1.2). Catalysed by fumarylacetoacetase: fahA (RBH94_15005).
Pyruvate <=> Phosphoenolpyruvate. ATP + Pyruvate <=> ADP + Phosphoenolpyruvate (R00200, EC 2.7.1.40). Catalysed by pyruvate kinase: pyk (RBH94_06405).
Pyruvate <=> Acetyl-CoA. Pyruvate + CoA + NAD+ <=> Acetyl-CoA + CO2 + NADH + H+ (R00209, EC 1.2.1.104). Catalysed by pyruvate dehydrogenase E1 component subunit alpha: pdhA (RBH94_03030); pyruvate dehydrogenase E1 component subunit beta: RBH94_07735; dihydrolipoyl dehydrogenase: lpdA (RBH94_14555), lpdA (RBH94_15540); pyruvate dehydrogenase E2 component (dihydrolipoyllysine-residue acetyltransferase): RBH94_03025.
Pyruvate <=> Acetyl-CoA. Acetyl-CoA + Formate <=> CoA + Pyruvate (R00212, EC 2.3.1.54). Catalysed by formate C-acetyltransferase: pflB (RBH94_10645).
(S)-3-Hydroxybutanoyl-CoA <=> Acetoacetyl-CoA. (S)-3-Hydroxybutanoyl-CoA + NADP+ <=> Acetoacetyl-CoA + NADPH + H+ (R01976, EC 1.1.1.157). Catalysed by 3-hydroxybutyryl-CoA dehydrogenase: RBH94_15575.
L-Glutamate <=> L-Glutamine. 2 L-Glutamate + NADP+ <=> L-Glutamine + 2-Oxoglutarate + NADPH + H+ (R00114, EC 1.4.1.13). Catalysed by glutamate synthase (NADPH) large chain: gltB; glutamate synthase (NADPH) small chain: RBH94_06785.
2-Oxoglutarate <=> Succinyl-CoA. 2-Oxoglutarate + CoA + NAD+ <=> Succinyl-CoA + CO2 + NADH + H+ (R08549, EC 1.2.1.105). Catalysed by 2-oxoglutarate dehydrogenase E1 component: RBH94_07060; dihydrolipoyl dehydrogenase: lpdA; 2-oxoglutarate dehydrogenase E2 component (dihydrolipoamide succinyltransferase): RBH94_01570, odhB (RBH94_07065).
L-Glutamate <=> L-Glutamyl-tRNA(Glu). tRNA(Glu) + L-Glutamate + ATP <=> L-Glutamyl-tRNA(Glu) + Diphosphate + AMP (R05578, EC 6.1.1.17). Catalysed by glutamyl-tRNA synthetase: gltX (RBH94_05725).
L-Glutamyl-tRNA(Glu) <=> (S)-4-Amino-5-oxopentanoate. L-Glutamyl-tRNA(Glu) + NADPH + H+ <=> (S)-4-Amino-5-oxopentanoate + tRNA(Glu) + NADP+ (R04109, EC 1.2.1.70). Catalysed by glutamyl-tRNA reductase: hemA (RBH94_05210).
(S)-4-Amino-5-oxopentanoate <=> 5-Aminolevulinate. 5-Aminolevulinate <=> (S)-4-Amino-5-oxopentanoate (R02272, EC 5.4.3.8). Catalysed by glutamate-1-semialdehyde 2,1-aminomutase: hemL (RBH94_08995).
5-Aminolevulinate <=> Porphobilinogen. 2 5-Aminolevulinate <=> Porphobilinogen + 2 H2O (R00036, EC 4.2.1.24). Catalysed by porphobilinogen synthase: hemB (RBH94_05250).
Porphobilinogen <=> Hydroxymethylbilane. 4 Porphobilinogen + H2O <=> Hydroxymethylbilane + 4 Ammonia (R00084, EC 2.5.1.61). Catalysed by hydroxymethylbilane synthase: hemC (RBH94_05215).
Hydroxymethylbilane <=> Uroporphyrinogen III. Hydroxymethylbilane <=> Uroporphyrinogen III + H2O (R03165, EC 4.2.1.75). Catalysed by uroporphyrinogen-III synthase: RBH94_04225.
Uroporphyrinogen III <=> Precorrin 2. 2 S-Adenosyl-L-methionine + Uroporphyrinogen III <=> 2 S-Adenosyl-L-homocysteine + Precorrin 2 (R03194, EC 2.1.1.107). Catalysed by uroporphyrin-III C-methyltransferase: cobA (RBH94_08005).
3-Phospho-D-glycerate <=> 3-Phosphonooxypyruvate. 3-Phospho-D-glycerate + NAD+ <=> 3-Phosphonooxypyruvate + NADH + H+ (R01513, EC 1.1.1.95). Catalysed by D-3-phosphoglycerate dehydrogenase / 2-oxoglutarate reductase: RBH94_06680, RBH94_15765.
D-Glyceraldehyde 3-phosphate <=> 3-Phospho-D-glycerate. D-Glyceraldehyde 3-phosphate + NADP+ + H2O <=> 3-Phospho-D-glycerate + NADPH + H+ (R01058, EC 1.2.1.9). Catalysed by glyceraldehyde-3-phosphate dehydrogenase (NADP+): RBH94_07860.
D-Ribose 5-phosphate <=> 5-Phospho-alpha-D-ribose 1-diphosphate. ATP + D-Ribose 5-phosphate <=> AMP + 5-Phospho-alpha-D-ribose 1-diphosphate (R01049, EC 2.7.6.1). Catalysed by ribose-phosphate pyrophosphokinase: RBH94_06620.
L-Serine <=> O-Acetyl-L-serine. L-Serine + Acetyl-CoA <=> O-Acetyl-L-serine + CoA (R00586, EC 2.3.1.30). Catalysed by serine O-acetyltransferase: epsC (RBH94_08020).
L-Serine <=> 5,10-Methylenetetrahydromethanopterin. L-Serine + 5,6,7,8-Tetrahydromethanopterin <=> 5,10-Methylenetetrahydromethanopterin + Glycine + H2O (R09099, EC 2.1.2.1). Catalysed by glycine hydroxymethyltransferase: glyA.
2-Phospho-D-glycerate <=> 3-Phospho-D-glycerate (R01518, EC 5.4.2.12). Catalysed by 2,3-bisphosphoglycerate-independent phosphoglycerate mutase: gpmI (RBH94_09640).
alpha-D-Glucose 6-phosphate <=> beta-D-Fructose 6-phosphate (R02740, EC 5.3.1.9). Catalysed by glucose-6-phosphate isomerase: pgi.
Homogentisate <=> 4-Maleylacetoacetate. Homogentisate + Oxygen <=> 4-Maleylacetoacetate (R02519, EC 1.13.11.5). Catalysed by homogentisate 1,2-dioxygenase: RBH94_04755.
3,4-Dihydroxybenzoate <=> 3-Carboxy-cis,cis-muconate. 3,4-Dihydroxybenzoate + Oxygen <=> 3-Carboxy-cis,cis-muconate (R01631, EC 1.13.11.3). Catalysed by protocatechuate 3,4-dioxygenase, alpha subunit: RBH94_13490.
L-Aspartate 4-semialdehyde <=> (2S,4S)-4-Hydroxy-2,3,4,5-tetrahydrodipicolinate. L-Aspartate 4-semialdehyde + Pyruvate <=> (2S,4S)-4-Hydroxy-2,3,4,5-tetrahydrodipicolinate + H2O (R10147, EC 4.3.3.7). Catalysed by 4-hydroxy-tetrahydrodipicolinate synthase: RBH94_03640, RBH94_09155, dapA (RBH94_16000).
3-Hydroxypimeloyl-CoA <=> 3-Oxopimeloyl-CoA. 3-Hydroxypimeloyl-CoA + NAD+ <=> 3-Oxopimeloyl-CoA + NADH + H+ (R05305, EC 1.1.1.35). Catalysed by 3-hydroxyacyl-CoA dehydrogenase: RBH94_10615.
3-Oxopimeloyl-CoA <=> Glutaryl-CoA. 3-Oxopimeloyl-CoA + CoA <=> Glutaryl-CoA + Acetyl-CoA (R05586, EC 2.3.1.16). Catalysed by acetyl-CoA acyltransferase: RBH94_10610.
Ammonia <=> L-Glutamine. ATP + L-Glutamate + Ammonia <=> ADP + Orthophosphate + L-Glutamine (R00253, EC 6.3.1.2). Catalysed by glutamine synthetase: RBH94_00635, RBH94_00640.
3'-Phosphoadenylyl sulfate <=> Adenylyl sulfate. 3'-Phosphoadenylyl sulfate + H2O <=> Adenylyl sulfate + Orthophosphate (R00508, EC 3.1.3.7). Catalysed by 3'(2'), 5'-bisphosphate nucleotidase: cysQ (RBH94_01465); bifunctional oligoribonuclease and PAP phosphatase NrnA: RBH94_10010.
O-Succinyl-L-homoserine + Hydrogen sulfide <=> L-Homocysteine + Succinate (R01288, EC 2.5.1.-). Catalysed by O-succinylhomoserine sulfhydrylase: RBH94_07960.
Thiosulfate <=> Sulfite. Thiosulfate + Cyanide ion <=> Sulfite + Thiocyanate (R01931, EC 2.8.1.1). Catalysed by thiosulfate/3-mercaptopyruvate sulfurtransferase: RBH94_11425.
Thiosulfate <=> Hydrogen sulfide. Thiosulfate + Menaquinol <=> Sulfite + Hydrogen sulfide + Menaquinone (R10149, EC 1.8.5.5). Catalysed by thiosulfate reductase / polysulfide reductase chain A: RBH94_06210.
UDP-glucose <=> UDP-glucuronate. UDP-glucose + H2O + 2 NAD+ <=> UDP-glucuronate + 2 NADH + 2 H+ (R00286, EC 1.1.1.22). Catalysed by UDPglucose 6-dehydrogenase: RBH94_05535.
Ethanol <=> Acetaldehyde. Ethanol + NADP+ <=> Acetaldehyde + NADPH + H+ (R00746, EC 1.1.1.2). Catalysed by alcohol/geraniol dehydrogenase (NADP+): RBH94_13600; alcohol dehydrogenase (NADP+): RBH94_12230, RBH94_12250.
D-Fructose 1-phosphate <=> Glycerone phosphate. D-Fructose 1-phosphate <=> Glycerone phosphate + D-Glyceraldehyde (R02568, EC 4.1.2.13). Catalysed by fructose-bisphosphate aldolase, class II: fbaA.
D-Glucose 1-phosphate <=> alpha-D-Glucose. D-Glucose 1-phosphate + H2O <=> alpha-D-Glucose + Orthophosphate (R00947, EC 3.1.3.10). Catalysed by glucose-1-phosphatase: RBH94_16050.
alpha-D-Glucose <=> beta-D-Glucose (R01602, EC 5.1.3.3). Catalysed by aldose 1-epimerase: RBH94_06325, RBH94_14970.
D-Glucose 1-phosphate <=> alpha-D-Glucose 6-phosphate (R00959, EC 5.4.2.2). Catalysed by phosphoglucomutase: RBH94_10710.
D-Glucuronate <=> D-Fructuronate (R01482, EC 5.3.1.12). Catalysed by glucuronate isomerase: uxaC.
Pyridoxamine <=> Pyridoxal. Pyridoxamine + H2O + Oxygen <=> Pyridoxal + Ammonia + Hydrogen peroxide (R01710, EC 1.4.3.5). Catalysed by pyridoxamine 5'-phosphate oxidase: pdxH (RBH94_13155).
Pyridoxine <=> Pyridoxal. Pyridoxine + Oxygen <=> Pyridoxal + Hydrogen peroxide (R01711, EC 1.4.3.5). Catalysed by pyridoxamine 5'-phosphate oxidase: pdxH.
L-Homoserine <=> O-Phospho-L-homoserine. ATP + L-Homoserine <=> ADP + O-Phospho-L-homoserine (R01771, EC 2.7.1.39). Catalysed by homoserine kinase: RBH94_13330.
O-Phospho-L-homoserine <=> L-Threonine. O-Phospho-L-homoserine + H2O <=> L-Threonine + Orthophosphate (R01466, EC 4.2.3.1). Catalysed by threonine synthase: thrC (RBH94_13325).
L-Threonine <=> Glycine. L-Threonine <=> Glycine + Acetaldehyde (R00751, EC 4.1.2.48). Catalysed by threonine aldolase: RBH94_11685.
L-Homoserine <=> L-Aspartate 4-semialdehyde. L-Homoserine + NAD+ <=> L-Aspartate 4-semialdehyde + NADH + H+ (R01773, EC 1.1.1.3). Catalysed by bifunctional aspartokinase / homoserine dehydrogenase 1: thrA.
L-Homoserine <=> L-Aspartate 4-semialdehyde. L-Homoserine + NADP+ <=> L-Aspartate 4-semialdehyde + NADPH + H+ (R01775, EC 1.1.1.3). Catalysed by bifunctional aspartokinase / homoserine dehydrogenase 1: thrA.
Pectin <=> Pectate. Pectin + n H2O <=> n Methanol + Pectate (R02362, EC 3.1.1.11). Catalysed by pectinesterase: RBH94_03725.
4-(4-Deoxy-alpha-D-gluc-4-enuronosyl)-D-galacturonate <=> 5-Dehydro-4-deoxy-D-glucuronate. 4-(4-Deoxy-alpha-D-gluc-4-enuronosyl)-D-galacturonate <=> 2 5-Dehydro-4-deoxy-D-glucuronate (R04382, EC 4.2.2.6). Catalysed by oligogalacturonide lyase: RBH94_03800.
L-Rhamnose <=> L-Rhamnulose (R02437, EC 5.3.1.14). Catalysed by L-rhamnose isomerase / sugar isomerase: RBH94_14950.
LL-2,6-Diaminoheptanedioate <=> meso-2,6-Diaminoheptanedioate (R02735, EC 5.1.1.7). Catalysed by diaminopimelate epimerase: dapF (RBH94_00040).
meso-2,6-Diaminoheptanedioate <=> L-Lysine. meso-2,6-Diaminoheptanedioate <=> L-Lysine + CO2 (R00451, EC 4.1.1.20). Catalysed by diaminopimelate decarboxylase: lysA (RBH94_00425).
L-Fucose <=> L-Fuculose (R03163, EC 5.3.1.25, 5.3.1.3). Catalysed by L-fucose/D-arabinose isomerase: RBH94_09165.
L-Fuculose 1-phosphate <=> (S)-Lactaldehyde + Glycerone phosphate. L-Fuculose 1-phosphate <=> Glycerone phosphate + (S)-Lactaldehyde (R02262, EC 4.1.2.17). Catalysed by L-fuculose-phosphate aldolase: RBH94_14960.
D-Allose 6-phosphate <=> D-Allulose 6-phosphate (R09030, EC 5.3.1.6). Catalysed by ribose 5-phosphate isomerase B: rpiB.
Geraniol <=> Geranial. Geraniol + NADP+ <=> Geranial + NADPH + H+ (R03581, EC 1.1.1.183). Catalysed by alcohol/geraniol dehydrogenase (NADP+): RBH94_13600.
3-Hydroxy-3-(4-methylpent-3-en-1-yl)glutaryl-CoA <=> 7-Methyl-3-oxo-6-octenoyl-CoA. 3-Hydroxy-3-(4-methylpent-3-en-1-yl)glutaryl-CoA <=> 7-Methyl-3-oxo-6-octenoyl-CoA + Acetate (R08090, EC 4.1.3.4). Catalysed by hydroxymethylglutaryl-CoA lyase: RBH94_01090.
7-Methyl-3-oxo-6-octenoyl-CoA <=> 5-Methylhex-4-enoyl-CoA + Acetyl-CoA. 7-Methyl-3-oxo-6-octenoyl-CoA + CoA <=> 5-Methylhex-4-enoyl-CoA + Acetyl-CoA (R08091, EC 2.3.1.16). Catalysed by acetyl-CoA acyltransferase: RBH94_10610.
5-Methyl-3-oxo-4-hexenoyl-CoA <=> 3-Methylcrotonyl-CoA. 5-Methyl-3-oxo-4-hexenoyl-CoA + CoA <=> 3-Methylcrotonyl-CoA + Acetyl-CoA (R08095, EC 2.3.1.16). Catalysed by acetyl-CoA acyltransferase: RBH94_10610.
O-Phospho-L-serine <=> 3-Phosphonooxypyruvate. O-Phospho-L-serine + 2-Oxoglutarate <=> 3-Phosphonooxypyruvate + L-Glutamate (R04173, EC 2.6.1.52). Catalysed by phosphoserine aminotransferase: serC (RBH94_15760).
2,3,4,5-Tetrahydrodipicolinate <=> (2S,4S)-4-Hydroxy-2,3,4,5-tetrahydrodipicolinate. 2,3,4,5-Tetrahydrodipicolinate + NAD+ + H2O <=> (2S,4S)-4-Hydroxy-2,3,4,5-tetrahydrodipicolinate + NADH + H+ (R04198, EC 1.17.1.8). Catalysed by 4-hydroxy-tetrahydrodipicolinate reductase: dapB (RBH94_10100).
2,3,4,5-Tetrahydrodipicolinate <=> (2S,4S)-4-Hydroxy-2,3,4,5-tetrahydrodipicolinate. 2,3,4,5-Tetrahydrodipicolinate + NADP+ + H2O <=> (2S,4S)-4-Hydroxy-2,3,4,5-tetrahydrodipicolinate + NADPH + H+ (R04199, EC 1.17.1.8). Catalysed by 4-hydroxy-tetrahydrodipicolinate reductase: dapB.
2,3,4,5-Tetrahydrodipicolinate <=> N-Succinyl-2-L-amino-6-oxoheptanedioate. Succinyl-CoA + 2,3,4,5-Tetrahydrodipicolinate + H2O <=> CoA + N-Succinyl-2-L-amino-6-oxoheptanedioate (R04365, EC 2.3.1.117). Catalysed by 2,3,4,5-tetrahydropyridine-2,6-dicarboxylate N-succinyltransferase: RBH94_00310.
N-Succinyl-LL-2,6-diaminoheptanedioate <=> N-Succinyl-2-L-amino-6-oxoheptanedioate. N-Succinyl-LL-2,6-diaminoheptanedioate + 2-Oxoglutarate <=> N-Succinyl-2-L-amino-6-oxoheptanedioate + L-Glutamate (R04475, EC 2.6.1.17). Catalysed by acetylornithine/N-succinyldiaminopimelate aminotransferase: RBH94_00975, RBH94_07900.
Benzoylacetyl-CoA <=> Benzoyl-CoA. Benzoylacetyl-CoA + CoA <=> Benzoyl-CoA + Acetyl-CoA (R05506, EC 2.3.1.16). Catalysed by acetyl-CoA acyltransferase: RBH94_10610.
D-Mannonate <=> 2-Dehydro-3-deoxy-D-gluconate. D-Mannonate <=> 2-Dehydro-3-deoxy-D-gluconate + H2O (R05606, EC 4.2.1.8). Catalysed by mannonate dehydratase: uxuA (RBH94_14935).
Trinitrotoluene <=> 4-Hydroxylamino-2,6-dinitrotoluene. Trinitrotoluene + 2 NADPH + 2 H+ <=> 4-Hydroxylamino-2,6-dinitrotoluene + 2 NADP+ + H2O (R08014, EC 1.-.-.-). Catalysed by N-ethylmaleimide reductase: RBH94_02295.
Trinitrotoluene <=> 4-Hydroxylamino-2,6-dinitrotoluene. Trinitrotoluene + 2 NADH + 2 H+ <=> 4-Hydroxylamino-2,6-dinitrotoluene + 2 NAD+ + H2O (R08017, EC 1.-.-.-). Catalysed by N-ethylmaleimide reductase: RBH94_02295.
Trinitrotoluene <=> 2-Hydroxylamino-4,6-dinitrotoluene. Trinitrotoluene + 2 NADH + 2 H+ <=> 2-Hydroxylamino-4,6-dinitrotoluene + 2 NAD+ + H2O (R08042, EC 1.-.-.-). Catalysed by N-ethylmaleimide reductase: RBH94_02295.
Nerol <=> cis-Citral. Nerol + NADP+ <=> cis-Citral + NADPH + H+ (R08083, EC 1.1.1.183). Catalysed by alcohol/geraniol dehydrogenase (NADP+): RBH94_13600.
L-Fucono-1,5-lactone <=> L-Fuconate. L-Fucono-1,5-lactone + H2O <=> L-Fuconate (R10689, EC 3.1.1.120). Catalysed by L-fucono-1,5-lactonase: RBH94_03340.
beta-L-Fucopyranose <=> L-Fucono-1,5-lactone. beta-L-Fucopyranose + NADP+ <=> L-Fucono-1,5-lactone + NADPH + H+ (R13105, EC 1.1.1.435). Catalysed by L-fucose dehydrogenase: RBH94_03335.
3,24-Dioxocholest-4-en-26-oyl-CoA <=> 3-Oxochol-4-en-24-oyl-CoA. 3,24-Dioxocholest-4-en-26-oyl-CoA + CoA <=> 3-Oxochol-4-en-24-oyl-CoA + Propanoyl-CoA (R13467, EC 2.3.1.16). Catalysed by acetyl-CoA acyltransferase: RBH94_10610.
3,22-Dioxochol-4-en-24-oyl-CoA <=> 3-Oxopregnene-20-carboxyl-CoA. 3,22-Dioxochol-4-en-24-oyl-CoA + CoA <=> 3-Oxopregnene-20-carboxyl-CoA + Acetyl-CoA (R13471, EC 2.3.1.16). Catalysed by acetyl-CoA acyltransferase: RBH94_10610.
3-[(3aS,4S,5R,7aS)-5-Hydroxy-7a-methyl-1-oxooctahydro-1H-inden-4-yl]-3-oxopropanoyl-CoA <=> (3aS,4S,5R,7aS)-5-Hydroxy-7a-methyl-1-oxooctahydro-1H-indene-4-carboxyl-CoA + Acetyl-CoA. 3-[(3aS,4S,5R,7aS)-5-Hydroxy-7a-methyl-1-oxooctahydro-1H-inden-4-yl]-3-oxopropanoyl-CoA + CoA <=> (3aS,4S,5R,7aS)-5-Hydroxy-7a-methyl-1-oxooctahydro-1H-indene-4-carboxyl-CoA + Acetyl-CoA (R13479, EC 2.3.1.16). Catalysed by acetyl-CoA acyltransferase: RBH94_10610.
9-Carboxy-6-methyl-3,7-dioxononanoyl-CoA <=> 7-Carboxy-4-methyl-5-oxoheptanoyl-CoA. 9-Carboxy-6-methyl-3,7-dioxononanoyl-CoA + CoA <=> 7-Carboxy-4-methyl-5-oxoheptanoyl-CoA + Acetyl-CoA (R13483, EC 2.3.1.16). Catalysed by acetyl-CoA acyltransferase: RBH94_10610.

Other genes on the map
kduI (RBH94_14915): 5-dehydro-4-deoxy-D-glucuronate isomerase [K01815; EC 5.3.1.17]
RBH94_10170: cupin domain-containing protein [K26933; EC 4.2.99.25]
RBH94_03325: L-rhamnose mutarotase [K29028; EC 5.1.3.29]

Name of this pathway: Microbial metabolism in diverse environments - Aestuariibaculum sp. YM273
KEGG pathway aest01120

Modules complete in this genome
Pentose phosphate pathway, non-oxidative phase, fructose-6P => ribose-5P (M00007)
Assimilatory sulfate reduction, sulfate => H2S (M00176)
Galacturonate degradation, bacteria, galacturonate => pyruvate + glyceraldehyde-3P (M00631)
Phosphate acetyltransferase-acetate kinase pathway, acetyl-CoA => acetate (M00579)
CAM (Crassulacean acid metabolism), dark (M00168)
CAM (Crassulacean acid metabolism), light (M00169)
